Pathway: RNA degradation - Sphingopyxis sp. PAMC25046
KEGG pathway sphx03018
Organism: Sphingopyxis sp. PAMC25046 (Prokaryotes > Bacteria > Alphaproteobacteria > Sphingopyxis)
Genes are placed on KEGG's reference pathway by orthology. The organism may not use every step.
Only part of this genome's gene assignments is listed here.
Class: Genetic Information Processing > Folding, sorting and degradation

Genes:
  E5675_07035: RNA degradosome polyphosphate kinase [K00937; EC 2.7.4.1]
  pnp (E5675_03300): polyribonucleotide nucleotidyltransferase [K00962; EC 2.7.7.8]
  E5675_02600: CCA tRNA nucleotidyltransferase [K00970; EC 2.7.7.19]
  E5675_12890: phosphopyruvate hydratase [K01689; EC 4.2.1.11]
  E5675_13375: phosphopyruvate hydratase [K01689; EC 4.2.1.11]
  rho (E5675_20925): transcription termination factor Rho [K03628]
  recQ (E5675_01130): DNA helicase RecQ [K03654; EC 5.6.2.4]
  E5675_10640: RNA chaperone Hfq [K03666]
  dnaK (E5675_19520): molecular chaperone DnaK [K04043]
  groL (E5675_00100): chaperonin GroEL [K04077; EC 5.6.1.7]
  groL (E5675_15960): chaperonin GroEL [K04077; EC 5.6.1.7]
  groL (E5675_16920): chaperonin GroEL [K04077; EC 5.6.1.7]
  E5675_04220: DEAD\/DEAH box helicase [K05592; EC 5.6.2.7]
  E5675_02300: ribonuclease E\/G [K08300; EC 3.1.26.12]
  E5675_06280: DEAD\/DEAH box helicase [K11927; EC 5.6.2.7]
  E5675_10925: VacB\/RNase II family 3'-5' exoribonuclease [K12573; EC 3.1.13.1]
